Cardiolipin Biosynthesis CL(a-15:0/16:0/16:0/i-17:0) (SMP0234893)

Organism: Homo sapiens
Category: Metabolite Pathway / Metabolic

Description:
Cardiolipin (CL) is an important component of the inner mitochondrial membrane where it constitutes about 20% of the total lipid composition. It is essential for the optimal function of numerous enzymes that are involved in mitochondrial energy metabolism (Wikipedia). Cardiolipin biosynthesis occurs mainly in the mitochondria, but there also exists an alternative synthesis route for CDP-diacylglycerol that takes place in the endoplasmic reticulum. This second route may supplement this pathway. All membrane-localized enzymes are coloured dark green in the image. First, dihydroxyacetone phosphate (or glycerone phosphate) from glycolysis is used by the cytosolic enzyme glycerol-3-phosphate dehydrogenase [NAD(+)] to synthesize sn-glycerol 3-phosphate. Second, the mitochondrial outer membrane enzyme glycerol-3-phosphate acyltransferase esterifies an acyl-group to the sn-1 position of sn-glycerol 3-phosphate to form 1-acyl-sn-glycerol 3-phosphate (lysophosphatidic acid or LPA). Third, the enzyme 1-acyl-sn-glycerol-3-phosphate acyltransferase converts LPA into phosphatidic acid (PA or 1,2-diacyl-sn-glycerol 3-phosphate) by esterifying an acyl-group to the sn-2 position of the glycerol backbone. PA is then transferred to the inner mitochondrial membrane to continue cardiolipin synthesis. Fourth, magnesium-dependent phosphatidate cytidylyltransferase catalyzes the conversion of PA into CDP-diacylglycerol. Fifth, CDP-diacylglycerol--glycerol-3-phosphate 3-phosphatidyltransferase synthesizes phosphatidylglycerophosphate (PGP). Sixth, phosphatidylglycerophosphatase and protein-tyrosine phosphatase dephosphorylates PGP to form phosphatidylglycerol (PG). Last, cardiolipin synthase catalyzes the synthesis of cardiolipin by transferring a phosphatidyl group from a second CDP-diacylglycerol to PG. It requires a divalent metal cation cofactor.

Reactions among these elements:
1. Dihydroxyacetone phosphate + NADH => Glycerol 3-phosphate + NAD; catalysed by Glycerol-3-phosphate dehydrogenase [NAD(+)], cytoplasmic (GPD1)

Proteins:
Glycerol-3-phosphate dehydrogenase [NAD(+)], cytoplasmic (GPD1, P21695); 1-Acyl-sn-glycerol-3-phosphate acyltransferase epsilon (AGPAT5, Q9NUQ2); Phosphatidate cytidylyltransferase 2 (CDS2, O95674); CDP-diacylglycerol--glycerol-3-phosphate 3-phosphatidyltransferase, mitochondrial (PGS1, Q32NB8); Phosphatidylglycerophosphatase and protein-tyrosine phosphatase 1 (PTPMT1, Q8WUK0); Cardiolipin synthase (CRLS1, Q9UJA2); Glycerol-3-phosphate acyltransferase

Genes in the diagram:
GPAM

Metabolites:
Anteisopentadecanoyl-CoA; Coenzyme A; Cytidine monophosphate; Cytidine triphosphate; Dihydroxyacetone phosphate; Glycerol 3-phosphate; Hydrogen Ion; NAD; NADH; PG(16:0/16:0); Phosphate; Pyrophosphate; Water

References:
PMID 16678169, PMID 21173190, PMID 22409430, PMID 18238778, PMID 16460752, PMID 24549054, PMID 7772607, PMID 14702039, PMID 17974005